One subsystem of 1496.5999.PATRIC.KEGGprot.bhi (csbl/cdifficile_diet_interactions), a genome-scale metabolic model of an organism or community that the file does not name: 11 reactions and 5 genes.
The model file names no subsystems; reactions are grouped by the subsystem or pathway that their identifiers have in BiGG, VMH, KEGG or MetaCyc, so a group may be only a fragment of its pathway.
The model names genes by KEGG entries, such as dwd:DSCW_59070. These are probably homologs, not this organism's own genes.

1. rxn07573, EC 1.1.1.-
   3-Oxostearoyl-CoA + NADPH + H+ ⇌ 3-Hydroxystearoyl-CoA + NADP  (cytosol)
   Genes: dwd:DSCW_59070 or cdf:CD630_11820 or cdf:CD630_25770 or bhy:BHWA1_00910

2. rxn11714, EC 3.1.2.2
   (5Z,8Z,11Z,14Z,17Z)-Icosapentaenoyl-CoA + H2O → Eicosapentaenoic acid + CoA + H+  (cytosol)
   Genes: rst:ATY39_10555

3. rxn11717, EC 3.1.2.2
   8,11,14-Icosatrienoyl-CoA + H2O → 8,11,14-Icosatrienoate + CoA + H+  (cytosol)
   Genes: rst:ATY39_10555

4. Arachidoyl-Coa Hydrolase, EC 3.1.2.2
   Icosanoyl-CoA + H2O → Arachidic acid + CoA + H+  (cytosol)
   Genes: rst:ATY39_10555

5. Oleoyl-CoA hydrolase, EC 3.1.2.-, 3.1.2.2
   Oleoyl-CoA + H2O → Oleate + CoA + H+  (cytosol)
   Genes: rst:ATY39_10555

6. rxn11713, EC 3.1.2.2
   alpha-Linolenoyl-CoA + H2O → Linolenate + CoA + H+  (cytosol)
   Genes: rst:ATY39_10555

7. Stearoyl-CoA hydrolase, EC 3.1.2.2
   strcoa + H2O → ocdca + CoA + H+  (cytosol)
   Genes: rst:ATY39_10555

8. rxn11715, EC 3.1.2.2
   (4Z,7Z,10Z,13Z,16Z,19Z)-Docosahexaenoyl-CoA + H2O → Docosahexaenoic acid + CoA + H+  (cytosol)
   Genes: rst:ATY39_10555

9. LINOLEOYL-RXN, EC 3.1.2.-, 3.1.2.2
   Linoleoyl-CoA + H2O → Linoleate + CoA + H+  (cytosol)
   Genes: rst:ATY39_10555

10. rxn11716, EC 3.1.2.2
   gamma-Linolenoyl-CoA + H2O → Gamolenic acid + CoA + H+  (cytosol)
   Genes: rst:ATY39_10555

11. R08183, EC 3.1.2.2
   Arachidonyl-CoA + H2O → Arachidonate + CoA + H+  (cytosol)
   Genes: rst:ATY39_10555

Subsystem: Biosynthesis of unsaturated fatty acids